Glutathione metabolism in Providencia alcalifaciens DSM 30120
Subsystem of AGORA 1.03 Providencia alcalifaciens DSM 30120, a genome-scale metabolic model of Providencia alcalifaciens DSM 30120. It holds 7 reactions and 11 genes.

reaction | equation | compartment | EC | gene rule | PMID
5GLUP5T1: (5-Glutamyl)-peptide:amino-acid 5-glutamyltransferase | L-3-Cyanoalanine + L-glutamate(1-) + proton <=> gamma-Glutamyl-beta-cyanoalanine + Water | cytosol | - | 520999.6.peg.184 | -
5GLUP5T2: (5-Glutamyl)-peptide:amino-acid 5-glutamyltransferase | L-3-Cyanoalanine + L-glutamate(1-) + 2 proton => gamma-Glutamyl-3-aminopropiononitrile + carbon dioxide + Water | cytosol | - | 520999.6.peg.184 | -
AMPTASECG: Alanyl Aminopeptidase (Cys-Gly) | L-cysteinylglycine + Water => L-cysteine + Glycine | cytosol | 3.4.11.1, 3.4.11.2, 3.4.11.23 | 520999.6.peg.1036 or 520999.6.peg.1036 or 520999.6.peg.1311 or (520999.6.peg.1322 and 520999.6.peg.2254) or 520999.6.peg.1521 or 520999.6.peg.400 or 520999.6.peg.780 | -
GLUCYS: Gamma-Glutamylcysteine Synthetase | ATP + L-cysteine + L-glutamate(1-) => ADP + gamma-L-Glutamyl-L-cysteine + proton + hydrogenphosphate | cytosol | 6.3.2.2 | 520999.6.peg.3679 | -
GTHS: Glutathione Synthetase | ATP + gamma-L-Glutamyl-L-cysteine + Glycine => ADP + Reduced glutathione + proton + hydrogenphosphate | cytosol | 6.3.2.3 | 520999.6.peg.377 | -
GTHRD: glutathione disulfide reductase | 2 Reduced glutathione + Nicotinamide adenine dinucleotide phosphate <=> Oxidized glutathione + proton + Nicotinamide adenine dinucleotide phosphate - reduced | cytosol | - | 520999.6.peg.2402 | -
GGTA: Gamma-glutamyltransferase | L-cysteinylglycine + L-glutamate(1-) => Reduced glutathione + Water | cytosol | - | 520999.6.peg.184 | -